One subsystem of model_modified (SysBioChalmers/EnzymeConstrained_humanModels), a genome-scale metabolic model of Homo sapiens: 34 reactions and 31 genes.

1. Linoleoyl Coenzyme A, Ferrocytochrome B5:Oxygen Oxidoreductase (6, 7 Cis-Dehydrogenating), EC 1.14.19.3
   H+ + linoleoyl-CoA + NADPH + O2 → gamma-linolenoyl-CoA + 2 H2O + NADP+  (cytosol)
   Genes: FADS2 or FADS1 or FADS3

2. HMR_2371, EC 2.3.1.199
   gamma-linolenoyl-CoA + H+ + malonyl-CoA → 3-oxo-dihomo-gamma-linolenoyl-CoA + CO2 + CoA  (cytosol)
   Genes: ELOVL5 or ELOVL1 or ELOVL6
   Evidence: PMID 10970790

3. HMR 2374
   3-oxo-dihomo-gamma-linolenoyl-CoA + H+ + NADPH → 3(S)-hydroxy-dihomo-gamma-linolenoyl-CoA + NADP+  (cytosol)

4. HMR 2376
   3(S)-hydroxy-dihomo-gamma-linolenoyl-CoA → H2O + trans-2-cis,cis,cis-8,11,14-eicosatetraenoyl-CoA  (cytosol)

5. HMR_2378, EC 1.3.1.93
   H+ + NADPH + trans-2-cis,cis,cis-8,11,14-eicosatetraenoyl-CoA → dihomo-gamma-linolenoyl-CoA + NADP+  (cytosol)
   Genes: TECR
   Evidence: PMID 10970790

6. HMR 2380, EC 1.14.19.-
   dihomo-gamma-linolenoyl-CoA + H+ + NADPH + O2 → arachidonyl-CoA + 2 H2O + NADP+  (cytosol)
   Genes: FADS2 or FADS1 or FADS3

7. HMR_2383, EC 2.3.1.199
   arachidonyl-CoA + H+ + malonyl-CoA → 3-oxo-docosa-7,10,13,16-all-cis-tetraenoyl-CoA + CO2 + CoA  (cytosol)
   Genes: ELOVL5 or ELOVL1 or ELOVL6
   Evidence: PMID 10970790

8. HMR_2387, EC 1.1.1.330
   3-oxo-docosa-7,10,13,16-all-cis-tetraenoyl-CoA + H+ + NADPH → 3(S)-hydroxy-docosa-7,10,13,16-all-cis-tetraenoyl-CoA + NADP+  (cytosol)
   Genes: HSD17B12
   Evidence: PMID 10970790

9. HMR_2389, EC 4.2.1.134
   3(S)-hydroxy-docosa-7,10,13,16-all-cis-tetraenoyl-CoA → (2E,7Z,10Z,13Z,16Z)-docosapentaenoyl-CoA + H2O  (cytosol)
   Genes: HACD3 or HIGD2A or HACD1 or HACD4 or HACD2
   Evidence: PMID 10970790

10. HMR_2415, EC 2.3.1.199
   dihomo-gamma-linolenoyl-CoA + H+ + malonyl-CoA → 3-oxo-docosa-cis,cis,cis-10,13,16-trienoyl-CoA + CO2 + CoA  (cytosol)
   Genes: ELOVL5 or ELOVL1 or ELOVL6
   Evidence: PMID 10970790

11. HMR_2417, EC 1.1.1.330
   3-oxo-docosa-cis,cis,cis-10,13,16-trienoyl-CoA + H+ + NADPH → 3(S)-hydroxy-10,13,16-all-cis-docosatrienoyl-CoA + NADP+  (cytosol)
   Genes: HSD17B12
   Evidence: PMID 10970790

12. HMR_2419, EC 4.2.1.134
   3(S)-hydroxy-10,13,16-all-cis-docosatrienoyl-CoA → H2O + trans,cis,cis,cis-2,10,13,16-docosatetraenoyl-CoA  (cytosol)
   Genes: HACD3 or HIGD2A or HACD1 or HACD4 or HACD2
   Evidence: PMID 10970790

13. HMR_2421, EC 1.3.1.93
   H+ + NADPH + trans,cis,cis,cis-2,10,13,16-docosatetraenoyl-CoA → 10,13,16-docosatrienoyl-CoA + NADP+  (cytosol)
   Genes: TECR
   Evidence: PMID 10970790

14. Very-Long-Chain 3-Oxoacyl Coenzyme A Synthase, EC 2.3.1.199
   (7Z,10Z,13Z,16Z)-docosatetraenoyl-CoA + H+ + malonyl-CoA → 3-oxo-tetracosa-9,12,15,18-all-cis-tetraenoyl-CoA + CO2 + CoA  (cytosol)
   Genes: ELOVL5 or ELOVL1 or ELOVL6

15. HMR_2399, EC 4.2.1.134
   3(S)-hydroxy-tetracosa-12,15,18,21-all-cis-tetraenoyl-CoA → 2-trans-9,12,15,18-all-cis-tetracosapentaenoyl-CoA + H2O  (cytosol)
   Genes: HACD3 or HIGD2A or HACD1 or HACD4 or HACD2
   Evidence: PMID 10970790

16. HMR_2401, EC 1.3.1.93
   2-trans-9,12,15,18-all-cis-tetracosapentaenoyl-CoA + H+ + NADPH → (9Z,12Z,15Z,18Z)-tetracosatetraenoyl-CoA + NADP+  (cytosol)
   Genes: TECR
   Evidence: PMID 10970790

17. HMR_2408, EC 1.3.3.6
   (6Z,9Z,12Z,15Z,18Z)-tetracosapentaenoyl-CoA + O2 → H2O2 + trans-2-all-cis-6,9,12,15,18-tetracosahexaenoyl-CoA  (peroxisome)
   Genes: ACOX3 or ACOX1
   Evidence: PMID 11734209

18. HMR_2409, EC 4.2.1.17
   H2O + trans-2-all-cis-6,9,12,15,18-tetracosahexaenoyl-CoA → 3(S)-hydroxy-tetracosa-6,9,12,15,18-all-cis-pentaenoyl-CoA  (peroxisome)
   Genes: HADHA and EHHADH and ECI1 and ECI2
   Evidence: PMID 11734209

19. HMR_2410, EC 1.1.1.35, 1.1.1.211
   3(S)-hydroxy-tetracosa-6,9,12,15,18-all-cis-pentaenoyl-CoA + NAD+ → 3-oxo-all-cis-6,9,12,15,18-tetracosapentaenoyl-CoA + H+ + NADH  (peroxisome)
   Genes: ACAA1 and EHHADH and HSD17B4
   Evidence: PMID 11734209

20. HMR_2423, EC 2.3.1.199
   H+ + linoleoyl-CoA + malonyl-CoA → 3-oxoeicosa-cis,cis-11,14-dienoyl-CoA + CO2 + CoA  (cytosol)
   Genes: ELOVL5 or ELOVL1 or ELOVL6
   Evidence: PMID 10970790

21. HMR_2426, EC 1.1.1.330
   3-oxoeicosa-cis,cis-11,14-dienoyl-CoA + H+ + NADPH → (3S)-hydroxy-eicosa-cis,cis-11,14-dienoyl-CoA + NADP+  (cytosol)
   Genes: HSD17B12
   Evidence: PMID 10970790

22. HMR_2428, EC 4.2.1.134
   (3S)-hydroxy-eicosa-cis,cis-11,14-dienoyl-CoA → H2O + trans,cis,cis-2,11,14-eicosatrienoyl-CoA  (cytosol)
   Genes: HACD3 or HIGD2A or HACD1 or HACD4 or HACD2
   Evidence: PMID 10970790

23. HMR_2430, EC 1.3.1.93
   H+ + NADPH + trans,cis,cis-2,11,14-eicosatrienoyl-CoA → (11Z,14Z)-eicosadienoyl-CoA + NADP+  (cytosol)
   Genes: TECR
   Evidence: PMID 10970790

24. Very-Long-Chain 3-Oxoacyl Coenzyme A Synthase, EC 2.3.1.199
   (11Z,14Z)-eicosadienoyl-CoA + H+ + malonyl-CoA → 3-oxodocasa-cis,cis-13,16-dienoyl-CoA + CO2 + CoA  (cytosol)
   Genes: ELOVL5 or ELOVL1 or ELOVL6
   Evidence: PMID 10970790

25. Very-Long-Chain 3-Oxoacyl Coenzyme A Reductase, EC 1.1.1.330
   3-oxodocasa-cis,cis-13,16-dienoyl-CoA + H+ + NADPH → (3S)-hydroxy-docasa-cis,cis-13,16-dienoyl-CoA + NADP+  (cytosol)
   Genes: HSD17B12
   Evidence: PMID 10970790

26. Very-Long-Chain (3R)-3-Hydroxyacyl Coenzyme A Dehydratase, EC 4.2.1.134
   (3S)-hydroxy-docasa-cis,cis-13,16-dienoyl-CoA → H2O + trans,cis,cis-2,13,16-docasatrienoyl-CoA  (cytosol)
   Genes: HACD3 or HIGD2A or HACD1 or HACD4 or HACD2
   Evidence: PMID 10970790

27. Very-Long-Chain Enoyl Coenzyme A Reductase, EC 1.3.1.93
   H+ + NADPH + trans,cis,cis-2,13,16-docasatrienoyl-CoA → (13Z,16Z)-docosadienoyl-CoA + NADP+  (cytosol)
   Genes: TECR
   Evidence: PMID 10970790

28. Medium-Chain Acyl Coenzyme A Dehydrogenase, EC 1.3.8.7, 1.3.8.8, 1.3.8.9, 1.3.99.-
   FAD + gamma-linolenoyl-CoA → (2E,6Z,9Z,12Z)-octadecatetraenoyl-CoA + FADH2  (mitochondria)
   Genes: ACADVL or ACADM or ACAD9
   Evidence: PMID 10407780, 7775433

29. Enoyl Coenzyme A Hydratase, EC 4.2.1.17
   (2E,6Z,9Z,12Z)-octadecatetraenoyl-CoA + H2O → 3(S)-hydroxy-(6Z,9Z,12Z)-octadecatrienoyl-CoA  (mitochondria)
   Genes: HADHA and EHHADH and ECHS1
   Evidence: PMID 10407780, 7775433

30. 3-Hydroxyacyl Coenzyme A Dehydrogenase, EC 1.1.1.35, 1.1.1.211
   3(S)-hydroxy-(6Z,9Z,12Z)-octadecatrienoyl-CoA + NAD+ ⇌ 3-oxo-(6Z,9Z,12Z)-octadecatrienoyl-CoA + H+ + NADH  (mitochondria)
   Genes: HSD17B10 and HADHA and HADH
   Evidence: PMID 10407780, 7775433

31. Acetyl Coenzyme A C-Acyltransferase, EC 2.3.1.16, 1.1.1.211
   (4Z,7Z,10Z)-hexadecatrienoyl-CoA + acetyl-CoA ⇌ 3-oxo-(6Z,9Z,12Z)-octadecatrienoyl-CoA + CoA  (mitochondria)
   Genes: HADHA and HADHB and ACAA2
   Evidence: PMID 10407780, 7775433

32. Medium-Chain Acyl Coenzyme A Dehydrogenase, EC 1.3.8.7, 1.3.8.8, 1.3.8.9, 1.3.99.-
   (4Z,7Z,10Z)-hexadecatrienoyl-CoA + O2 → (2E,4Z,7Z,10Z)-hexadecatetraenoyl-CoA + H2O2  (mitochondria)
   Genes: ACADVL or ACADM or ACAD9
   Evidence: PMID 10407780, 7775433

33. 2, 4-Dienoyl Coenzyme A Reductase (NADPH), EC 1.3.1.34
   (2E,4Z,7Z,10Z)-hexadecatetraenoyl-CoA + H+ + NADPH ⇌ (3Z,7Z,10Z)-hexadecatrienoyl-CoA + NADP+  (mitochondria)
   Genes: DECR1 or DECR2
   Evidence: PMID 10407780, 7775433

34. HMR_3458, EC 5.3.3.8
   (3Z,7Z,10Z)-hexadecatrienoyl-CoA → trans,cis,cis-2,7,10-hexadecatrienoyl-CoA  (mitochondria)
   Genes: ECI1 or ECI2
   Evidence: PMID 10407780, 7775433

Subsystem: Omega-6 fatty acid metabolism